# Cardiolipin Biosynthesis CL(16:1(9Z)/18:0/18:0/18:1(11Z)) (SMP0084011, PW085029)

Organism: Caenorhabditis elegans
Category: Metabolite Pathway / Metabolic

## Steps
1. NADH + Dihydroxyacetone phosphate + Hydrogen Ion => NAD + Glycerol 3-phosphate; enzyme: Glycerol-3-phosphate dehydrogenase [NAD(+)], cytoplasmic (gpdh-2)
2. Palmitoleyl-CoA + Glycerol 3-phosphate => Coenzyme A + LPA(16:1(9Z)/0:0); enzyme: Probable glycerol-3-phosphate acyltransferase, mitochondrial (acl-6)
3. Stearoyl-CoA + LPA(16:1(9Z)/0:0) => Coenzyme A + PA(16:1(9Z)/18:0); enzyme: Putative 1-acyl-sn-glycerol-3-phosphate acyltransferase acl-1 (acl-1)
4. Transport: PA(16:1(9Z)/18:0) [Mitochondrial Outer Membrane] => PA(16:1(9Z)/18:0) [Mitochondrial Inner Membrane]
5. PA(16:1(9Z)/18:0) + Cytidine triphosphate => Pyrophosphate + CDP-DG(16:1(9Z)/18:0); enzyme: Phosphatidate cytidylyltransferase (cdgs-1); EC 2.7.7.41
6. CDP-DG(16:1(9Z)/18:0) + Glycerol 3-phosphate => PGP(16:1(9Z)/18:0) + Cytidine monophosphate; enzyme: CDP-diacylglycerol--glycerol-3-phosphate 3-phosphatidyltransferase (pgs-1); EC 2.7.8.5
7. PGP(16:1(9Z)/18:0) + Water => PG(16:1(9Z)/18:0) + Phosphate; enzyme: Uncharacterized protein (F13D11.3)
8. PG(16:1(9Z)/18:0) + CDP-DG(18:0/18:1(11Z)) => Cytidine monophosphate + CL(16:1(9Z)/18:0/18:0/18:1(11Z)); enzyme: Probable cardiolipin synthase (CMP-forming) (crls-1)

## Linked pathways
Glycolysis via Dihydroxyacetone phosphate

## Proteins
Probable glycerol-3-phosphate dehydrogenase 2 (gpdh-2, P34517); Probable cardiolipin synthase (CMP-forming) (crls-1, O01916); Uncharacterized protein (F13D11.3, Q19388); CDP-diacylglycerol--glycerol-3-phosphate 3-phosphatidyltransferase (pgs-1, Q9BL79); Phosphatidate cytidylyltransferase (cdgs-1, P53439); Putative 1-acyl-sn-glycerol-3-phosphate acyltransferase acl-1 (acl-1, Q93841); Probable glycerol-3-phosphate acyltransferase, mitochondrial (acl-6, Q22949)

## Metabolites
CDP-DG(16:1(9Z)/18:0); CDP-DG(18:0/18:1(11Z)); CL(16:1(9Z)/18:0/18:0/18:1(11Z)); Coenzyme A; Cytidine monophosphate; Cytidine triphosphate; Dihydroxyacetone phosphate; Glycerol 3-phosphate; Hydrogen Ion; LPA(16:1(9Z)/0:0); NAD; NADH; PA(16:1(9Z)/18:0); PG(16:1(9Z)/18:0); PGP(16:1(9Z)/18:0); Palmitoleyl-CoA; Phosphate; Pyrophosphate; Stearoyl-CoA; Water

## Description
Cardiolipin (CL) is an important component of the inner mitochondrial membrane where it constitutes about 20% of the total lipid composition. It is essential for the optimal function of numerous enzymes that are involved in mitochondrial energy metabolism (Wikipedia). Cardiolipin biosynthesis occurs mainly in the mitochondria, but there also exists an alternative synthesis route for CDP-diacylglycerol that takes place in the endoplasmic reticulum. This second route may supplement this pathway. All membrane-localized enzymes are coloured dark green in the image. First, dihydroxyacetone phosphate (or glycerone phosphate) from glycolysis is used by the cytosolic enzyme glycerol-3-phosphate dehydrogenase [NAD(+)] to synthesize sn-glycerol 3-phosphate. Second, the mitochondrial outer membrane enzyme glycerol-3-phosphate acyltransferase esterifies an acyl-group to the sn-1 position of sn-glycerol 3-phosphate to form 1-acyl-sn-glycerol 3-phosphate (lysophosphatidic acid or LPA). Third, the enzyme 1-acyl-sn-glycerol-3-phosphate acyltransferase converts LPA into phosphatidic acid (PA or 1,2-diacyl-sn-glycerol 3-phosphate) by esterifying an acyl-group to the sn-2 position of the glycerol backbone. PA is then transferred to the inner mitochondrial membrane to continue cardiolipin synthesis. Fourth, magnesium-dependent phosphatidate cytidylyltransferase catalyzes the conversion of PA into CDP-diacylglycerol. Fifth, CDP-diacylglycerol--glycerol-3-phosphate 3-phosphatidyltransferase synthesizes phosphatidylglycerophosphate (PGP). Sixth, phosphatidylglycerophosphatase and protein-tyrosine phosphatase dephosphorylates PGP to form phosphatidylglycerol (PG). Last, cardiolipin synthase catalyzes the synthesis of cardiolipin by transferring a phosphatidyl group from a second CDP-diacylglycerol to PG.

## References
PMID 22409430, PMID 28978773, PMID 26121959, PMID 7906398, PMID 9851916, PMID 24449268